Metabolic pathways - Staphylococcus aureus subsp. aureus Mu50 (MRSA/VISA) (part 2 of 6)
KEGG pathway sav01100
Organism: Staphylococcus aureus subsp. aureus Mu50 (MRSA/VISA) (Prokaryotes > Bacteria > Bacilli > Staphylococcus)
The steps and any description are KEGG's general ones. This genome's genes are matched to them by orthology.

Riboflavin biosynthesis, plants and bacteria, GTP => riboflavin/FMN/FAD (module M00125, complete in this genome)
6) 5-Amino-6-(1-D-ribitylamino)uracil + L-3,4-Dihydroxybutan-2-one 4-phosphate <=> 6,7-Dimethyl-8-(D-ribityl)lumazine. 5-Amino-6-(1-D-ribitylamino)uracil + L-3,4-Dihydroxybutan-2-one 4-phosphate <=> 6,7-Dimethyl-8-(D-ribityl)lumazine + 2 H2O + Orthophosphate (R04457, EC 2.5.1.78). Catalysed by 6,7-dimethyl-8-ribityllumazine synthase: SAV1767.
7) 6,7-Dimethyl-8-(D-ribityl)lumazine <=> Riboflavin. 2 6,7-Dimethyl-8-(D-ribityl)lumazine <=> Riboflavin + 5-Amino-6-(1-D-ribitylamino)uracil (R00066, EC 2.5.1.9). Catalysed by riboflavin synthase: ribB (SAV1770).
8) Riboflavin <=> FMN. ATP + Riboflavin <=> ADP + FMN (R00549, EC 2.7.1.26). Catalysed by riboflavin kinase / FMN adenylyltransferase: ribC (SAV1272).
9) FMN <=> FAD. ATP + FMN <=> Diphosphate + FAD (R00161, EC 2.7.7.2). Catalysed by riboflavin kinase / FMN adenylyltransferase: ribC.

Gluconeogenesis, oxaloacetate => fructose-6P (module M00003, complete in this genome)
1) Oxaloacetate <=> Phosphoenolpyruvate. ATP + Oxaloacetate <=> ADP + Phosphoenolpyruvate + CO2 (R00341, EC 4.1.1.49). Catalysed by phosphoenolpyruvate carboxykinase (ATP): pckA (SAV1791).
2) Phosphoenolpyruvate <=> 2-Phospho-D-glycerate. Reaction R00658 (eno), as in step 9 of module M00001.
3) 2-Phospho-D-glycerate <=> 3-Phospho-D-glycerate. Reaction R01518 (SAV0376, SAV2416, pgm), as in step 8 of module M00001.
4) 3-Phospho-D-glycerate <=> 3-Phospho-D-glyceroyl phosphate. Reaction R01512 (pgk), as in step 7 of module M00001.
5) 3-Phospho-D-glyceroyl phosphate <=> D-Glyceraldehyde 3-phosphate. Reaction R01061 (gap, gapB), as in step 6 of module M00001. Alternatively: Reaction R01063 (gapB), as in step 6 of module M00001.
6) D-Glyceraldehyde 3-phosphate <=> Glycerone phosphate. Reaction R01015 (tpi), as in step 5 of module M00001.
7) Glycerone phosphate + D-Glyceraldehyde 3-phosphate <=> D-Fructose 1,6-bisphosphate. Reaction R01068 (SAV2606, fbaA), as in step 4 of module M00001.
8) D-Fructose 1,6-bisphosphate <=> D-Fructose 6-phosphate. D-Fructose 1,6-bisphosphate + H2O <=> D-Fructose 6-phosphate + Orthophosphate (R00762, EC 3.1.3.11). Catalysed by fructose-1,6-bisphosphatase III: fbp (SAV2516).

Menaquinone biosynthesis, chorismate (+ polyprenyl-PP) => menaquinol (module M00116, complete in this genome)
1) Chorismate <=> Isochorismate (R01717, EC 5.4.4.2). Catalysed by menaquinone-specific isochorismate synthase: SAV1042.
2) Isochorismate <=> 2-Succinyl-5-enolpyruvyl-6-hydroxy-3-cyclohexene-1-carboxylate. Isochorismate + 2-Oxoglutarate <=> 2-Succinyl-5-enolpyruvyl-6-hydroxy-3-cyclohexene-1-carboxylate + CO2 (R08165, EC 2.2.1.9). Catalysed by 2-succinyl-5-enolpyruvyl-6-hydroxy-3-cyclohexene-1-carboxylate synthase: menD (SAV1043).
3) 2-Succinyl-5-enolpyruvyl-6-hydroxy-3-cyclohexene-1-carboxylate <=> (1R,6R)-6-Hydroxy-2-succinylcyclohexa-2,4-diene-1-carboxylate. 2-Succinyl-5-enolpyruvyl-6-hydroxy-3-cyclohexene-1-carboxylate <=> (1R,6R)-6-Hydroxy-2-succinylcyclohexa-2,4-diene-1-carboxylate + Pyruvate (R08166, EC 4.2.99.20). Catalysed by 2-succinyl-6-hydroxy-2,4-cyclohexadiene-1-carboxylate synthase: SAV1044.
4) (1R,6R)-6-Hydroxy-2-succinylcyclohexa-2,4-diene-1-carboxylate <=> 2-Succinylbenzoate. 2-Succinylbenzoate + H2O <=> (1R,6R)-6-Hydroxy-2-succinylcyclohexa-2,4-diene-1-carboxylate (R04031, EC 4.2.1.113). Catalysed by o-succinylbenzoate synthase: menC (SAV1796).
5) 2-Succinylbenzoate <=> 2-Succinylbenzoyl-CoA. ATP + 2-Succinylbenzoate + CoA <=> AMP + Diphosphate + 2-Succinylbenzoyl-CoA (R04030, EC 6.2.1.26). Catalysed by o-succinylbenzoate---CoA ligase: menE (SAV1797).
6) 2-Succinylbenzoyl-CoA <=> 1,4-Dihydroxy-2-naphthoyl-CoA. 2-Succinylbenzoyl-CoA <=> 1,4-Dihydroxy-2-naphthoyl-CoA + H2O (R07263, EC 4.1.3.36). Catalysed by naphthoate synthase: menB (SAV1045).
7) 1,4-Dihydroxy-2-naphthoyl-CoA <=> 1,4-Dihydroxy-2-naphthoate. 1,4-Dihydroxy-2-naphthoyl-CoA + H2O <=> 1,4-Dihydroxy-2-naphthoate + CoA (R07262, EC 3.1.2.28). Catalysed by 1,4-dihydroxy-2-naphthoyl-CoA hydrolase: SAV0944.
8) 1,4-Dihydroxy-2-naphthoate + all-trans-Polyprenyl diphosphate <=> Demethylmenaquinol. all-trans-Polyprenyl diphosphate + 1,4-Dihydroxy-2-naphthoate <=> Demethylmenaquinol + Diphosphate + CO2 (R10757, EC 2.5.1.74). Catalysed by 1,4-dihydroxy-2-naphthoate polyprenyltransferase: SAV1041.
9) Demethylmenaquinol <=> Menaquinol. Demethylmenaquinol + S-Adenosyl-L-methionine <=> Menaquinol + S-Adenosyl-L-homocysteine (R09736, EC 2.1.1.163). Catalysed by demethylmenaquinone methyltransferase / 2-methoxy-6-polyprenyl-1,4-benzoquinol methylase: gerCB (SAV1471).

Heme biosynthesis, bacteria, glutamyl-tRNA => coproporphyrin III => heme (module M00926, complete in this genome)
1) L-Glutamyl-tRNA(Glu) <=> (S)-4-Amino-5-oxopentanoate. L-Glutamyl-tRNA(Glu) + NADPH + H+ <=> (S)-4-Amino-5-oxopentanoate + tRNA(Glu) + NADP+ (R04109, EC 1.2.1.70). Catalysed by glutamyl-tRNA reductase: hemA (SAV1672).
2) (S)-4-Amino-5-oxopentanoate <=> 5-Aminolevulinate. 5-Aminolevulinate <=> (S)-4-Amino-5-oxopentanoate (R02272, EC 5.4.3.8). Catalysed by glutamate-1-semialdehyde 2,1-aminomutase: hemL (SAV1667), gsaB (SAV1864).
3) 5-Aminolevulinate <=> Porphobilinogen. 2 5-Aminolevulinate <=> Porphobilinogen + 2 H2O (R00036, EC 4.2.1.24). Catalysed by porphobilinogen synthase: hemB (SAV1668).
4) Porphobilinogen <=> Hydroxymethylbilane. 4 Porphobilinogen + H2O <=> Hydroxymethylbilane + 4 Ammonia (R00084, EC 2.5.1.61). Catalysed by hydroxymethylbilane synthase: hemC (SAV1670).
5) Hydroxymethylbilane <=> Uroporphyrinogen III. Hydroxymethylbilane <=> Uroporphyrinogen III + H2O (R03165, EC 4.2.1.75). Catalysed by uroporphyrinogen-III synthase: hemD (SAV1669).
6) Uroporphyrinogen III <=> Coproporphyrinogen III. Uroporphyrinogen III <=> Coproporphyrinogen III + 4 CO2 (R03197, EC 4.1.1.37). Catalysed by uroporphyrinogen decarboxylase: hemE (SAV1834).
7) Coproporphyrinogen III <=> Coproporphyrin III. Coproporphyrinogen III + 3 Oxygen <=> Coproporphyrin III + 3 Hydrogen peroxide (R04178, EC 1.3.3.15). Catalysed by protoporphyrinogen/coproporphyrinogen III oxidase: hemY (SAV1832).
8) Coproporphyrin III <=> Fe-coproporphyrin III. Fe-coproporphyrin III + 2 H+ <=> Coproporphyrin III + Fe2+ (R11329, EC 4.99.1.9). Catalysed by protoporphyrin/coproporphyrin ferrochelatase: hemH (SAV1833).
9) Fe-coproporphyrin III <=> Heme. Fe-coproporphyrin III + 2 Hydrogen peroxide <=> Heme + 2 CO2 + 4 H2O (R11522, EC 1.3.98.5). Catalysed by hydrogen peroxide-dependent heme synthase: SAV0587.

Deoxyribonucleotide biosynthesis, ADP/GDP/CDP/UDP => dATP/dGTP/dCTP/dUTP (module M00053, complete in this genome)
1) ADP <=> dADP. dADP + Thioredoxin disulfide + H2O <=> Thioredoxin + ADP (R02017, EC 1.17.4.1). Catalysed by ribonucleoside-diphosphate reductase alpha chain: nrdE (SAV0731); ribonucleoside-diphosphate reductase beta chain: nrdF (SAV0732).
2) dADP <=> dATP. ATP + dADP <=> ADP + dATP (R01137, EC 2.7.4.6). Catalysed by nucleoside-diphosphate kinase: ndk (SAV1469).
3) New starting compound: GDP <=> dGDP. dGDP + Thioredoxin disulfide + H2O <=> GDP + Thioredoxin (R02019, EC 1.17.4.1). Catalysed by ribonucleoside-diphosphate reductase alpha chain: nrdE; ribonucleoside-diphosphate reductase beta chain: nrdF.
4) dGDP <=> dGTP. ATP + dGDP <=> ADP + dGTP (R01857, EC 2.7.4.6). Catalysed by nucleoside-diphosphate kinase: ndk.
5) New starting compound: CDP <=> dCDP. dCDP + Thioredoxin disulfide + H2O <=> Thioredoxin + CDP (R02024, EC 1.17.4.1). Catalysed by ribonucleoside-diphosphate reductase alpha chain: nrdE; ribonucleoside-diphosphate reductase beta chain: nrdF.
6) dCDP <=> dCTP. ATP + dCDP <=> ADP + dCTP (R02326, EC 2.7.4.6). Catalysed by nucleoside-diphosphate kinase: ndk.
7) New starting compound: UDP <=> dUDP. dUDP + Thioredoxin disulfide + H2O <=> Thioredoxin + UDP (R02018, EC 1.17.4.1). Catalysed by ribonucleoside-diphosphate reductase alpha chain: nrdE; ribonucleoside-diphosphate reductase beta chain: nrdF.
8) dUDP <=> dUTP. ATP + dUDP <=> ADP + dUTP (R02331, EC 2.7.4.6). Catalysed by nucleoside-diphosphate kinase: ndk.

PreQ1 biosynthesis, GTP => 7-Aminomethyl-7-deazaguanine (module M00988, complete in this genome)
1) GTP <=> Formamidopyrimidine nucleoside triphosphate. Reaction R00428 (SAV0566), as in step 1 of module M00126.
2) Formamidopyrimidine nucleoside triphosphate <=> 2,5-Diaminopyrimidine nucleoside triphosphate. Reaction R05046 (SAV0566), as in step 2 of module M00126.
3) 2,5-Diaminopyrimidine nucleoside triphosphate <=> 2,5-Diamino-6-(5'-triphosphoryl-3',4'-trihydroxy-2'-oxopentyl)-amino-4-oxopyrimidine. Reaction R05048 (SAV0566), as in step 3 of module M00126.
4) 2,5-Diamino-6-(5'-triphosphoryl-3',4'-trihydroxy-2'-oxopentyl)-amino-4-oxopyrimidine <=> 7,8-Dihydroneopterin 3'-triphosphate. Reaction R04639 (SAV0566), as in step 4 of module M00126.
5) 7,8-Dihydroneopterin 3'-triphosphate <=> 6-Carboxy-5,6,7,8-tetrahydropterin. 7,8-Dihydroneopterin 3'-triphosphate + H2O <=> 6-Carboxy-5,6,7,8-tetrahydropterin + Acetaldehyde + Triphosphate (R09959, EC 4.1.2.50). Catalysed by 6-pyruvoyltetrahydropterin/6-carboxytetrahydropterin synthase: SAV0711.
6) 6-Carboxy-5,6,7,8-tetrahydropterin <=> 7-Carboxy-7-carbaguanine. 6-Carboxy-5,6,7,8-tetrahydropterin <=> 7-Carboxy-7-carbaguanine + Ammonia (R10002, EC 4.3.99.3). Catalysed by 7-carboxy-7-deazaguanine synthase: SAV0710.
7) 7-Carboxy-7-carbaguanine <=> 7-Cyano-7-carbaguanine. 2 ATP + Ammonia + 7-Carboxy-7-carbaguanine <=> 2 AMP + 2 Diphosphate + 7-Cyano-7-carbaguanine (R09978, EC 6.3.4.20). Catalysed by 7-cyano-7-deazaguanine synthase: SAV0712.
8) 7-Cyano-7-carbaguanine <=> 7-Aminomethyl-7-carbaguanine. 7-Aminomethyl-7-carbaguanine + 2 NADP+ <=> 7-Cyano-7-carbaguanine + 2 NADPH + 2 H+ (R07605, EC 1.7.1.13). Catalysed by 7-cyano-7-deazaguanine reductase: SAV0728.

Shikimate pathway, phosphoenolpyruvate + erythrose-4P => chorismate (module M00022, complete in this genome)
1) Phosphoenolpyruvate + D-Erythrose 4-phosphate <=> 2-Dehydro-3-deoxy-D-arabino-heptonate 7-phosphate. Phosphoenolpyruvate + D-Erythrose 4-phosphate + H2O <=> 2-Dehydro-3-deoxy-D-arabino-heptonate 7-phosphate + Orthophosphate (R01826, EC 2.5.1.54). Catalysed by 3-deoxy-7-phosphoheptulonate synthase / chorismate mutase: SAV1737.
2) 2-Dehydro-3-deoxy-D-arabino-heptonate 7-phosphate <=> 3-Dehydroquinate. 2-Dehydro-3-deoxy-D-arabino-heptonate 7-phosphate <=> 3-Dehydroquinate + Orthophosphate (R03083, EC 4.2.3.4). Catalysed by 3-dehydroquinate synthase: aroB (SAV1465).
3) 3-Dehydroquinate <=> 3-Dehydroshikimate. 3-Dehydroquinate <=> 3-Dehydroshikimate + H2O (R03084, EC 4.2.1.10). Catalysed by 3-dehydroquinate dehydratase I: SAV0829.
4) 3-Dehydroshikimate <=> Shikimate. Shikimate + NADP+ <=> 3-Dehydroshikimate + NADPH + H+ (R02413, EC 1.1.1.25). Catalysed by shikimate dehydrogenase: aroE (SAV1596).
5) Shikimate <=> Shikimate 3-phosphate. ATP + Shikimate <=> ADP + Shikimate 3-phosphate (R02412, EC 2.7.1.71). Catalysed by shikimate kinase: SAV1538.
6) Shikimate 3-phosphate <=> 5-O-(1-Carboxyvinyl)-3-phosphoshikimate. Phosphoenolpyruvate + Shikimate 3-phosphate <=> Orthophosphate + 5-O-(1-Carboxyvinyl)-3-phosphoshikimate (R03460, EC 2.5.1.19). Catalysed by 3-phosphoshikimate 1-carboxyvinyltransferase: aroA (SAV1464).
7) 5-O-(1-Carboxyvinyl)-3-phosphoshikimate <=> Chorismate. 5-O-(1-Carboxyvinyl)-3-phosphoshikimate <=> Chorismate + Orthophosphate (R01714, EC 4.2.3.5). Catalysed by chorismate synthase: aroC (SAV1466).

Staphyloferrin B biosynthesis, L-serine => staphyloferrin B (module M00875, complete in this genome)
1) L-Serine <=> O-Phospho-L-serine. ATP + L-Serine <=> ADP + O-Phospho-L-serine (R12344, EC 2.7.1.225). Catalysed by L-serine kinase (ATP) / ParB family transcriptional regulator, heme-responsive regulator: SAV0124.
2) O-Phospho-L-serine <=> N-[(2S)-2-Amino-2-carboxyethyl]-L-glutamate. O-Phospho-L-serine + L-Glutamate <=> N-[(2S)-2-Amino-2-carboxyethyl]-L-glutamate + Orthophosphate (R11705, EC 2.5.1.140). Catalysed by N-(2-amino-2-carboxyethyl)-L-glutamate synthase: SAV0116.
3) N-[(2S)-2-Amino-2-carboxyethyl]-L-glutamate <=> L-2,3-Diaminopropanoate. N-[(2S)-2-Amino-2-carboxyethyl]-L-glutamate + NAD+ + H2O <=> 2-Oxoglutarate + L-2,3-Diaminopropanoate + NADH + H+ (R11655, EC 1.5.1.51). Catalysed by N-[(2S)-2-amino-2-carboxyethyl]-L-glutamate dehydrogenase: SAV0117.
4) L-2,3-Diaminopropanoate + Citrate <=> 2-[(L-Alanin-3-ylcarbamoyl)methyl]-2-hydroxybutanedioate. ATP + L-2,3-Diaminopropanoate + Citrate <=> AMP + Diphosphate + 2-[(L-Alanin-3-ylcarbamoyl)methyl]-2-hydroxybutanedioate (R12308, EC 6.3.2.54). Catalysed by L-2,3-diaminopropanoate---citrate ligase: SAV0120.
5) 2-[(L-Alanin-3-ylcarbamoyl)methyl]-2-hydroxybutanedioate <=> 2-[(2-Aminoethylcarbamoyl)methyl]-2-hydroxybutanedioate. 2-[(L-Alanin-3-ylcarbamoyl)methyl]-2-hydroxybutanedioate <=> 2-[(2-Aminoethylcarbamoyl)methyl]-2-hydroxybutanedioate + CO2 (R12309, EC 4.1.1.117). Catalysed by 2-[(L-alanin-3-ylcarbamoyl)methyl]-2-hydroxybutanedioate decarboxylase: SAV0123.
6) 2-[(2-Aminoethylcarbamoyl)methyl]-2-hydroxybutanedioate <=> 2-[(L-Alanin-3-ylcarbamoyl)methyl]-3-(2-aminoethylcarbamoyl)-2-hydroxypropanoate. ATP + 2-[(2-Aminoethylcarbamoyl)methyl]-2-hydroxybutanedioate + L-2,3-Diaminopropanoate <=> AMP + Diphosphate + 2-[(L-Alanin-3-ylcarbamoyl)methyl]-3-(2-aminoethylcarbamoyl)-2-hydroxypropanoate (R12311, EC 6.3.2.55). Catalysed by 2-[(L-alanin-3-ylcarbamoyl)methyl]-3-(2-aminoethylcarbamoyl)-2-hydroxypropanoate/diaminobutyryl-citryl-ethanolamine synthase: SAV0121.
7) 2-[(L-Alanin-3-ylcarbamoyl)methyl]-3-(2-aminoethylcarbamoyl)-2-hydroxypropanoate <=> Staphyloferrin B. ATP + 2-[(L-Alanin-3-ylcarbamoyl)methyl]-3-(2-aminoethylcarbamoyl)-2-hydroxypropanoate + 2-Oxoglutarate <=> AMP + Diphosphate + Staphyloferrin B (R12312, EC 6.3.2.56). Catalysed by staphyloferrin B/achromobactin synthase: SAV0118.

UDP-MurNAc biosynthesis, Fru-6P => UDP-MurNAc (module M00995, complete in this genome)
1) D-Fructose 6-phosphate <=> D-Glucosamine 6-phosphate. L-Glutamine + D-Fructose 6-phosphate <=> L-Glutamate + D-Glucosamine 6-phosphate (R00768, EC 2.6.1.16). Catalysed by glutamine---fructose-6-phosphate transaminase (isomerizing): glmS (SAV2154).
2) D-Glucosamine 6-phosphate <=> alpha-D-Glucosamine 1-phosphate. alpha-D-Glucosamine 1-phosphate <=> D-Glucosamine 6-phosphate (R02060, EC 5.4.2.10). Catalysed by phosphoglucosamine mutase: glmM#femD (SAV2161).
3) alpha-D-Glucosamine 1-phosphate <=> N-Acetyl-alpha-D-glucosamine 1-phosphate. Acetyl-CoA + alpha-D-Glucosamine 1-phosphate <=> CoA + N-Acetyl-alpha-D-glucosamine 1-phosphate (R05332, EC 2.3.1.157). Catalysed by bifunctional UDP-N-acetylglucosamine pyrophosphorylase / glucosamine-1-phosphate N-acetyltransferase: gcaD (SAV0499).
4) N-Acetyl-alpha-D-glucosamine 1-phosphate <=> UDP-N-acetyl-alpha-D-glucosamine. UTP + N-Acetyl-alpha-D-glucosamine 1-phosphate <=> Diphosphate + UDP-N-acetyl-alpha-D-glucosamine (R00416, EC 2.7.7.23). Catalysed by bifunctional UDP-N-acetylglucosamine pyrophosphorylase / glucosamine-1-phosphate N-acetyltransferase: gcaD.
5) UDP-N-acetyl-alpha-D-glucosamine <=> UDP-N-acetyl-3-(1-carboxyvinyl)-D-glucosamine. Phosphoenolpyruvate + UDP-N-acetyl-alpha-D-glucosamine <=> UDP-N-acetyl-3-(1-carboxyvinyl)-D-glucosamine + Orthophosphate (R00660, EC 2.5.1.7). Catalysed by UDP-N-acetylglucosamine 1-carboxyvinyltransferase: murA (SAV2099), murZ (SAV2124).
6) UDP-N-acetyl-3-(1-carboxyvinyl)-D-glucosamine <=> UDP-N-acetylmuramate. UDP-N-acetylmuramate + NAD+ <=> UDP-N-acetyl-3-(1-carboxyvinyl)-D-glucosamine + NADH + H+ (R03191, EC 1.3.1.98). Catalysed by UDP-N-acetylmuramate dehydrogenase: SAV0738. Alternatively: UDP-N-acetylmuramate + NADP+ <=> UDP-N-acetyl-3-(1-carboxyvinyl)-D-glucosamine + NADPH + H+ (R03192, EC 1.3.1.98). Catalysed by UDP-N-acetylmuramate dehydrogenase: SAV0738.

Tryptophan biosynthesis, chorismate => tryptophan (module M00023, complete in this genome)
1) Chorismate <=> Anthranilate. Chorismate + Ammonia <=> Anthranilate + Pyruvate + H2O (R00985, EC 4.1.3.27). Catalysed by anthranilate synthase component I: SAV1367; anthranilate synthase component II: trpG (SAV1368). Alternatively: Chorismate + L-Glutamine <=> Anthranilate + Pyruvate + L-Glutamate (R00986, EC 4.1.3.27). Catalysed by anthranilate synthase component I: SAV1367; anthranilate synthase component II: trpG.
2) Anthranilate <=> N-(5-Phospho-D-ribosyl)anthranilate. N-(5-Phospho-D-ribosyl)anthranilate + Diphosphate <=> Anthranilate + 5-Phospho-alpha-D-ribose 1-diphosphate (R01073, EC 2.4.2.18). Catalysed by anthranilate phosphoribosyltransferase: trpD (SAV1369).
3) N-(5-Phospho-D-ribosyl)anthranilate <=> 1-(2-Carboxyphenylamino)-1-deoxy-D-ribulose 5-phosphate (R03509, EC 5.3.1.24). Catalysed by phosphoribosylanthranilate isomerase: trpF (SAV1371).
4) 1-(2-Carboxyphenylamino)-1-deoxy-D-ribulose 5-phosphate <=> Indoleglycerol phosphate. 1-(2-Carboxyphenylamino)-1-deoxy-D-ribulose 5-phosphate <=> Indoleglycerol phosphate + CO2 + H2O (R03508, EC 4.1.1.48). Catalysed by indole-3-glycerol phosphate synthase: trpC (SAV1370).
5) Indoleglycerol phosphate <=> L-Tryptophan. L-Serine + Indoleglycerol phosphate <=> L-Tryptophan + D-Glyceraldehyde 3-phosphate + H2O (R02722, EC 4.2.1.20). Catalysed by tryptophan synthase alpha chain: trpA (SAV1373); tryptophan synthase beta chain: trpB (SAV1372).

Pyrimidine deoxyribonucleotide biosynthesis, UDP => dTTP (module M00938, complete in this genome)
1) UDP <=> dUDP. Reaction R02018 (nrdE, nrdF), as in step 7 of module M00053.
2) dUDP <=> dUTP. Reaction R02331 (ndk), as in step 8 of module M00053.
3) dUTP <=> dUMP. dUTP + H2O <=> dUMP + Diphosphate (R02100, EC 3.6.1.23). Catalysed by dUTP diphosphatase: SAV1974.
4) dUMP <=> dTMP. dUMP + 5,10-Methylenetetrahydrofolate <=> Dihydrofolate + dTMP (R02101, EC 2.1.1.45). Catalysed by thymidylate synthase: thyA (SAV1427).
5) dTMP <=> dTDP. ATP + dTMP <=> ADP + dTDP (R02094, EC 2.7.4.9). Catalysed by dTMP kinase: tmk (SAV0482).
6) dTDP <=> dTTP. ATP + dTDP <=> ADP + dTTP (R02093, EC 2.7.4.6). Catalysed by nucleoside-diphosphate kinase: ndk.

Guanine ribonucleotide biosynthesis, IMP => GDP,GTP (module M00050, complete in this genome)
1) IMP <=> Xanthosine 5'-phosphate. IMP + NAD+ + H2O <=> Xanthosine 5'-phosphate + NADH + H+ (R01130, EC 1.1.1.205). Catalysed by IMP dehydrogenase: guaB (SAV0390).
2) Xanthosine 5'-phosphate <=> GMP. ATP + Xanthosine 5'-phosphate + Ammonia <=> AMP + Diphosphate + GMP (R01230, EC 6.3.5.2). Catalysed by GMP synthase (glutamine-hydrolysing): guaA (SAV0391). Alternatively: ATP + Xanthosine 5'-phosphate + L-Glutamine + H2O <=> AMP + Diphosphate + GMP + L-Glutamate (R01231, EC 6.3.5.2). Catalysed by GMP synthase (glutamine-hydrolysing): guaA.
3) GMP <=> GDP. ATP + GMP <=> ADP + GDP (R00332, EC 2.7.4.8). Catalysed by guanylate kinase: gmk (SAV1209).
4) GDP <=> GTP. ATP + GDP <=> ADP + GTP (R00330, EC 2.7.4.6). Catalysed by nucleoside-diphosphate kinase: ndk.

Pyrimidine ribonucleotide biosynthesis, UMP => UDP/UTP,CDP/CTP (module M00052, complete in this genome)
1) UMP <=> UDP. ATP + UMP <=> ADP + UDP (R00158, EC 2.7.4.22). Catalysed by uridylate kinase: smbA (SAV1258).
2) UDP <=> UTP. ATP + UDP <=> ADP + UTP (R00156, EC 2.7.4.6). Catalysed by nucleoside-diphosphate kinase: ndk.
3) UTP <=> CTP. ATP + UTP + Ammonia <=> ADP + Orthophosphate + CTP (R00571, EC 6.3.4.2). Catalysed by CTP synthase: pyrG (SAV2127). Alternatively: ATP + UTP + L-Glutamine + H2O <=> ADP + Orthophosphate + CTP + L-Glutamate (R00573, EC 6.3.4.2). Catalysed by CTP synthase: pyrG.
4) CTP <=> CDP. ATP + CDP <=> ADP + CTP (R00570, EC 2.7.4.6). Catalysed by nucleoside-diphosphate kinase: ndk.

Pantothenate biosynthesis, valine/L-aspartate => pantothenate (module M00119, complete in this genome)
1) L-Valine <=> 3-Methyl-2-oxobutanoic acid. Reaction R01214 (ilvE), as in step 5 of module M00019.
2) 3-Methyl-2-oxobutanoic acid <=> 2-Dehydropantoate. 5,10-Methylenetetrahydrofolate + 3-Methyl-2-oxobutanoic acid + H2O <=> Tetrahydrofolate + 2-Dehydropantoate (R01226, EC 2.1.2.11). Catalysed by 3-methyl-2-oxobutanoate hydroxymethyltransferase: panB (SAV2599).
3) 2-Dehydropantoate <=> (R)-Pantoate. (R)-Pantoate + NADP+ <=> 2-Dehydropantoate + NADPH + H+ (R02472, EC 1.1.1.169). Catalysed by 2-dehydropantoate 2-reductase: SAV2443, SAV2600.
4) New starting compound: L-Aspartate <=> beta-Alanine. L-Aspartate <=> beta-Alanine + CO2 (R00489, EC 4.1.1.11). Catalysed by aspartate 1-decarboxylase: panD (SAV2597).
5) (R)-Pantoate + beta-Alanine <=> Pantothenate. ATP + (R)-Pantoate + beta-Alanine <=> AMP + Diphosphate + Pantothenate (R02473, EC 6.3.2.1). Catalysed by pantoate--beta-alanine ligase: panC (SAV2598).

Coenzyme A biosynthesis, pantothenate => CoA (module M00120, complete in this genome)
1) Pantothenate <=> D-4'-Phosphopantothenate. ATP + Pantothenate <=> ADP + D-4'-Phosphopantothenate (R03018, EC 2.7.1.33). Catalysed by type II pantothenate kinase: SAV2130.
2) D-4'-Phosphopantothenate <=> (R)-4'-Phosphopantothenoyl-L-cysteine. CTP + D-4'-Phosphopantothenate + L-Cysteine <=> CMP + Diphosphate + (R)-4'-Phosphopantothenoyl-L-cysteine (R04231, EC 6.3.2.5). Catalysed by phosphopantothenoylcysteine decarboxylase / phosphopantothenate---cysteine ligase: SAV1211.
3) (R)-4'-Phosphopantothenoyl-L-cysteine <=> Pantetheine 4'-phosphate. (R)-4'-Phosphopantothenoyl-L-cysteine <=> Pantetheine 4'-phosphate + CO2 (R03269, EC 4.1.1.36). Catalysed by phosphopantothenoylcysteine decarboxylase / phosphopantothenate---cysteine ligase: SAV1211.
4) Pantetheine 4'-phosphate <=> Dephospho-CoA. ATP + Pantetheine 4'-phosphate <=> Diphosphate + Dephospho-CoA (R03035, EC 2.7.7.3). Catalysed by pantetheine-phosphate adenylyltransferase: SAV1125.
5) Dephospho-CoA <=> CoA. ATP + Dephospho-CoA <=> ADP + CoA (R00130, EC 2.7.1.24). Catalysed by dephospho-CoA kinase: SAV1688.

Biotin biosynthesis, pimeloyl-ACP/CoA => biotin (module M00123, complete in this genome)
1) Pimeloyl-[acyl-carrier protein] <=> 8-Amino-7-oxononanoate. Pimeloyl-[acyl-carrier protein] + L-Alanine <=> 8-Amino-7-oxononanoate + Acyl-carrier protein + CO2 (R10124, EC 2.3.1.47). Catalysed by 8-amino-7-oxononanoate synthase: SAV2424.
2) New starting compound: Pimeloyl-CoA <=> 8-Amino-7-oxononanoate. Pimeloyl-CoA + L-Alanine <=> 8-Amino-7-oxononanoate + CoA + CO2 (R03210, EC 2.3.1.47). Catalysed by 8-amino-7-oxononanoate synthase: SAV2424.
3) 8-Amino-7-oxononanoate <=> 7,8-Diaminononanoate. S-Adenosyl-L-methionine + 8-Amino-7-oxononanoate <=> S-Adenosyl-4-methylthio-2-oxobutanoate + 7,8-Diaminononanoate (R03231, EC 2.6.1.62). Catalysed by adenosylmethionine---8-amino-7-oxononanoate aminotransferase: bioA (SAV2426).
4) 7,8-Diaminononanoate <=> Dethiobiotin. ATP + 7,8-Diaminononanoate + CO2 <=> ADP + Orthophosphate + Dethiobiotin (R03182, EC 6.3.3.3). Catalysed by dethiobiotin synthetase: bioD (SAV2427).
5) Dethiobiotin <=> Biotin. Dethiobiotin + Sulfur donor + 2 S-Adenosyl-L-methionine + 2 e- + 2 H+ <=> Biotin + 2 L-Methionine + 2 5'-Deoxyadenosine (R01078, EC 2.8.1.6). Catalysed by biotin synthase: bioB (SAV2425).

Molybdenum cofactor biosynthesis, GTP => molybdenum cofactor (module M00880, complete in this genome)
1) GTP <=> (8S)-3',8-Cyclo-7,8-dihydroguanosine 5'-triphosphate. GTP + S-Adenosyl-L-methionine + Reduced acceptor <=> (8S)-3',8-Cyclo-7,8-dihydroguanosine 5'-triphosphate + 5'-Deoxyadenosine + L-Methionine + Acceptor (R09394, EC 4.1.99.22). Catalysed by GTP 3',8-cyclase: moaA (SAV2268).
2) (8S)-3',8-Cyclo-7,8-dihydroguanosine 5'-triphosphate <=> Precursor Z. (8S)-3',8-Cyclo-7,8-dihydroguanosine 5'-triphosphate + H2O <=> Precursor Z + Diphosphate (R11372, EC 4.6.1.17). Catalysed by cyclic pyranopterin monophosphate synthase: moaC (SAV2274).
3) Precursor Z <=> Molybdopterin. Precursor Z + 2 Thiocarboxy-[sulfur-carrier protein] <=> Molybdopterin + 2 Sulfur-carrier protein (R09395, EC 2.8.1.12). Catalysed by molybdopterin synthase catalytic subunit: moaE (SAV2271).
4) Molybdopterin <=> Adenylated molybdopterin. ATP + Molybdopterin <=> Diphosphate + Adenylated molybdopterin (R09726, EC 2.7.7.75). Catalysed by molybdopterin adenylyltransferase: moaB (SAV2275).
5) Adenylated molybdopterin <=> Molybdoenzyme molybdenum cofactor. Adenylated molybdopterin + Molybdate <=> Molybdoenzyme molybdenum cofactor + AMP + H2O (R09735, EC 2.10.1.1). Catalysed by molybdopterin molybdotransferase: moeA (SAV2273).

Staphyloxanthin biosynthesis, bacteria, farnesyl-PP => staphyloxanthin (module M01038, complete in this genome)
1) trans,trans-Farnesyl diphosphate <=> Presqualene diphosphate. 2 trans,trans-Farnesyl diphosphate <=> Diphosphate + Presqualene diphosphate (R00702, EC 2.5.1.96). Catalysed by 4,4'-diapophytoene synthase: crtM (SAV2562).
2) Presqualene diphosphate <=> 4,4'-Diapophytoene. Presqualene diphosphate <=> 4,4'-Diapophytoene + Diphosphate (R09793, EC 2.5.1.96). Catalysed by 4,4'-diapophytoene synthase: crtM.
3) 4,4'-Diapophytoene <=> 4,4'-Diaponeurosporene. 4,4'-Diapophytoene + 3 FAD <=> 4,4'-Diaponeurosporene + 3 FADH2 (R07653, EC 1.3.8.2). Catalysed by 4,4'-diapophytoene desaturase: crtN (SAV2561).
4) 4,4'-Diaponeurosporene <=> 4,4'-Diaponeurosporen-4-al. 4,4'-Diaponeurosporene + 2 Reduced acceptor + 2 Oxygen <=> 4,4'-Diaponeurosporen-4-al + 2 Acceptor + 3 H2O (R09727, EC 1.14.99.44). Catalysed by diapolycopene oxygenase: SAV2564.
5) 4,4'-Diaponeurosporen-4-al <=> 4,4'-Diaponeurosporenic acid. 4,4'-Diaponeurosporen-4-al + Reduced acceptor + Oxygen <=> 4,4'-Diaponeurosporenic acid + Acceptor + H2O (R09728, EC 1.2.99.-). Catalysed by 4,4'-diapolycopenoate synthase / 4,4'-diaponeurosporenal dehydrogenase: aldH (SAV1920); diapolycopene oxygenase: SAV2564.
6) 4,4'-Diaponeurosporenic acid <=> Glucosyl-4,4'-diaponeurosporenoate (R07655, EC 2.4.1.-). Catalysed by 4,4'-diaponeurosporenoate glycosyltransferase: SAV2563.
7) Glucosyl-4,4'-diaponeurosporenoate <=> Staphyloxanthin (R07656, EC 2.3.1.-). Catalysed by glycosyl-4,4'-diaponeurosporenoate acyltransferase: SAV2565.

Adenine ribonucleotide biosynthesis, IMP => ADP,ATP (module M00049, complete in this genome)
1) IMP <=> N6-(1,2-Dicarboxyethyl)-AMP. GTP + IMP + L-Aspartate <=> GDP + Orthophosphate + N6-(1,2-Dicarboxyethyl)-AMP (R01135, EC 6.3.4.4). Catalysed by adenylosuccinate synthase: purA (SAV0017).
2) N6-(1,2-Dicarboxyethyl)-AMP <=> AMP. N6-(1,2-Dicarboxyethyl)-AMP <=> Fumarate + AMP (R01083, EC 4.3.2.2). Catalysed by adenylosuccinate lyase: purB.
3) AMP <=> ADP. ATP + AMP <=> 2 ADP (R00127, EC 2.7.4.3). Catalysed by adenylate kinase: adk (SAV2229).
4) ADP <=> ATP. ATP + NDP <=> ADP + Nucleoside triphosphate (R00331, EC 2.7.4.6). Catalysed by nucleoside-diphosphate kinase: ndk.

C1-unit interconversion, prokaryotes (module M00140, complete in this genome)
1) Tetrahydrofolate <=> 5,10-Methylenetetrahydrofolate. 5,10-Methylenetetrahydrofolate + Glycine + H2O <=> Tetrahydrofolate + L-Serine (R00945, EC 2.1.2.1). Catalysed by glycine hydroxymethyltransferase: glyA (SAV2113).
2) 5,10-Methylenetetrahydrofolate <=> 5,10-Methenyltetrahydrofolate. 5,10-Methylenetetrahydrofolate + NADP+ <=> 5,10-Methenyltetrahydrofolate + NADPH (R01220, EC 1.5.1.5). Catalysed by methylenetetrahydrofolate dehydrogenase (NADP+) / methenyltetrahydrofolate cyclohydrolase: folD (SAV1063).
3) 5,10-Methenyltetrahydrofolate <=> 10-Formyltetrahydrofolate. 5,10-Methenyltetrahydrofolate + H2O <=> 10-Formyltetrahydrofolate + H+ (R01655, EC 3.5.4.9). Catalysed by methylenetetrahydrofolate dehydrogenase (NADP+) / methenyltetrahydrofolate cyclohydrolase: folD.
4) 10-Formyltetrahydrofolate <=> Tetrahydrofolate. Tetrahydrofolate + Formate + ATP <=> ADP + Orthophosphate + 10-Formyltetrahydrofolate (R00943, EC 6.3.4.3). Catalysed by formate--tetrahydrofolate ligase: fhs (SAV1732).

Formaldehyde assimilation, ribulose monophosphate pathway (module M00345, complete in this genome)
1) D-Ribulose 5-phosphate + Formaldehyde <=> D-arabino-Hex-3-ulose 6-phosphate (R05338, EC 4.1.2.43). Catalysed by 3-hexulose-6-phosphate synthase: SAV0570.
2) D-arabino-Hex-3-ulose 6-phosphate <=> D-Fructose 6-phosphate (R05339, EC 5.3.1.27). Catalysed by 6-phospho-3-hexuloisomerase: SAV0571.
3) D-Fructose 6-phosphate <=> D-Fructose 1,6-bisphosphate. Reaction R00756 (pfk), as in step 3 of module M00001.
4) D-Fructose 1,6-bisphosphate <=> D-Glyceraldehyde 3-phosphate. Reaction R01068 (SAV2606, fbaA), as in step 4 of module M00001.

Histidine degradation, histidine => N-formiminoglutamate => glutamate (module M00045, complete in this genome)
1) L-Histidine <=> Urocanate. L-Histidine <=> Urocanate + Ammonia (R01168, EC 4.3.1.3). Catalysed by histidine ammonia-lyase: hutH (SAV0008).
2) Urocanate <=> 4-Imidazolone-5-propanoate. 4-Imidazolone-5-propanoate <=> Urocanate + H2O (R02914, EC 4.2.1.49). Catalysed by urocanate hydratase: hutU (SAV2331).
3) 4-Imidazolone-5-propanoate <=> N-Formimino-L-glutamate. 4-Imidazolone-5-propanoate + H2O <=> N-Formimino-L-glutamate (R02288, EC 3.5.2.7). Catalysed by imidazolonepropionase: hutI (SAV2330).
4) N-Formimino-L-glutamate <=> N-Formyl-L-glutamate. Reaction R02286. No gene is listed for this step.
5) N-Formyl-L-glutamate <=> L-Glutamate. Reaction R00525. No gene is listed for this step.
Alternative to steps 4-5: N-Formimino-L-glutamate <=> L-Glutamate. N-Formimino-L-glutamate + H2O <=> L-Glutamate + Formamide (R02285, EC 3.5.3.8). Catalysed by formiminoglutamase: SAV2334.

Glycine cleavage system (module M00621, complete in this genome)
1) Glycine + Lipoylprotein <=> [Protein]-S8-aminomethyldihydrolipoyllysine + CO2 (R03425, EC 1.4.4.2). Catalysed by glycine cleavage system P protein (glycine dehydrogenase) subunit 1: SAV1536; glycine cleavage system P protein (glycine dehydrogenase) subunit 2: SAV1535.
2) [Protein]-S8-aminomethyldihydrolipoyllysine + Tetrahydrofolate <=> Dihydrolipoylprotein + 5,10-Methylenetetrahydrofolate + Ammonia (R04125, EC 2.1.2.10). Catalysed by glycine cleavage system T protein (aminomethyltransferase): SAV1537.
3) Dihydrolipoylprotein <=> Lipoylprotein. Dihydrolipoylprotein + NAD+ <=> Lipoylprotein + NADH + H+ (R03815, EC 1.8.1.4). Catalysed by dihydrolipoyl dehydrogenase: pdhD, SAV1518.
4) From the substrate of step 2: Glycine + Tetrahydrofolate <=> Ammonia + 5,10-Methylenetetrahydrofolate. Glycine + Tetrahydrofolate + NAD+ <=> 5,10-Methylenetetrahydrofolate + Ammonia + CO2 + NADH + H+ (R01221, EC 1.4.1.27). Catalysed by glycine cleavage system P protein (glycine dehydrogenase) subunit 1: SAV1536; glycine cleavage system P protein (glycine dehydrogenase) subunit 2: SAV1535; dihydrolipoyl dehydrogenase: pdhD, SAV1518; glycine cleavage system T protein (aminomethyltransferase): SAV1537; glycine cleavage system H protein: SAV0833.

Leucine biosynthesis, 2-oxoisovalerate => 2-oxoisocaproate (module M00432, complete in this genome)
1) 3-Methyl-2-oxobutanoic acid + Acetyl-CoA <=> alpha-Isopropylmalate. alpha-Isopropylmalate + CoA <=> Acetyl-CoA + 3-Methyl-2-oxobutanoic acid + H2O (R01213, EC 2.3.3.13). Catalysed by 2-isopropylmalate synthase: SAV0977, leuA (SAV2057).
2) alpha-Isopropylmalate => (2R,3S)-3-Isopropylmalate. alpha-Isopropylmalate <=> 2-Isopropylmaleate + H2O (R03968, EC 4.2.1.33). Catalysed by 3-isopropylmalate/(R)-2-methylmalate dehydratase large subunit: leuC (SAV2059); 3-isopropylmalate/(R)-2-methylmalate dehydratase small subunit: leuD (SAV2060). Then: (2R,3S)-3-Isopropylmalate <=> 2-Isopropylmaleate + H2O (R04001, EC 4.2.1.33). Catalysed by 3-isopropylmalate/(R)-2-methylmalate dehydratase large subunit: leuC; 3-isopropylmalate/(R)-2-methylmalate dehydratase small subunit: leuD.
3) (2R,3S)-3-Isopropylmalate <=> 4-Methyl-2-oxopentanoate. (2R,3S)-3-Isopropylmalate + NAD+ <=> (2S)-2-Isopropyl-3-oxosuccinate + NADH + H+ (R04426, EC 1.1.1.85). Catalysed by 3-isopropylmalate dehydrogenase: leuB (SAV2058). Then: 4-Methyl-2-oxopentanoate + CO2 <=> (2S)-2-Isopropyl-3-oxosuccinate (R01652). Non-enzymatic.
